1796635.16 (emmamglass/ProbioticsAndWomensHealth): Valine, leucine and isoleucine degradation
Organism: Longicatena caecimuris
13 reactions and 6 genes.
The model file names no subsystems; reactions are grouped by the subsystem or pathway that their identifiers have in BiGG, VMH, KEGG or MetaCyc, so a group may be only a fragment of its pathway.
Identifiers like erb:A4V01_08695 are KEGG genes, often of other species, which seem to stand in for this genome's matching genes.

reaction | equation | compartment | EC | gene rule | PMID
(S)-Methylmalonate semialdehyde:NAD+ oxidoreductase | 3-Oxo-2-methylpropanoate + H2O + NAD <-> Methylmalonate + NADH + 2 H+ | cytosol | 1.2.1.3 | erb:A4V01_08695 | -
Valine Transaminase | 2-Oxoglutarate + L-Valine <-> L-Glutamate + 3-Methyl-2-oxobutanoate | cytosol | 2.6.1.42, 2.6.1.6 | ciu:G4D55_08370 | -
Isoleucine Transaminase | L-Isoleucine + 2-Oxoglutarate <-> L-Glutamate + 3MOP | cytosol | 2.6.1.42 | ciu:G4D55_08370 | -
BRANCHED-CHAINAMINOTRANSFERLEU-RXN | L-Leucine + 2-Oxoglutarate <-> 4MOP + L-Glutamate | cytosol | 2.6.1.42, 2.6.1.6, 2.6.1.67 | ciu:G4D55_08370 | -
3-methyl-2-oxobutanoate dehydrogenase, 4-Methyl-2-oxopentanoate transforming | TPP + H+ + 4MOP <-> 3-Methyl-1-hydroxybutyl-TPP + CO2 | cytosol | 1.2.4.4 | sta:STHERM_c19760 | -
3-methyl-2-oxobutanoate dehydrogenase, 3-Methyl-2-oxopentanoate transforming | TPP + H+ + 3MOP <-> 2-Methyl-1-hydroxybutyl-TPP + CO2 | cytosol | 1.2.4.4 | sta:STHERM_c19760 | -
3-methyl-2-oxobutanoate dehydrogenase | TPP + H+ + 3-Methyl-2-oxobutanoate <-> CO2 + 2-Methyl-1-hydroxypropyl-TPP | cytosol | 1.2.4.4 | sta:STHERM_c19760 | -
3-methyl-2-oxobutanoate dehydrogenase, 2-Methyl-1-hydroxypropyl-ThPP transforming | 2-Methyl-1-hydroxypropyl-TPP + Lipoamide <-> TPP + S-(2-Methylpropionyl)-dihydrolipoamide | cytosol | 1.2.4.4 | sta:STHERM_c19760 | -
(S)-3-Hydroxyisobutyryl-CoA hydro-lyase | Methacrylyl-CoA + H2O <-> (S)-3-Hydroxyisobutyryl-CoA | cytosol | 4.2.1.17 | dex:HWD60_13890 | -
Unsaturated Acyl-Coa Hydratase | 2-methyl-3-hydroxy-butyryl-CoA <-> Tiglyl-CoA + H2O | cytosol | 4.2.1.17 | dex:HWD60_13890 | -
3-Hydroxy-2-methylpropanoate:NAD+ oxidoreductase | (2R)-3-hydroxy-2-methylpropanoate + NAD <-> (2S)-2-methyl-3-oxopropanoate + NADH + H+ | cytosol | 1.1.1.31, 1.1.1.35 | aarg:Aargi30884_29580 | -
Isovaleryl-Coa Dehydrogenase | Isovaleryl-CoA + FAD <-> FADH2 + Dimethylacryloyl-CoA | cytosol | 1.3.8.4, 1.3.99.10, 1.3.99.3 | psyt:DSAG12_01122 | -
Enoyl-Coa Hydratase, 3-Hydroxyisovaleryl-Coa Forming | Dimethylacryloyl-CoA + H2O <-> 3-Hydroxyisovaleryl-CoA | cytosol | 4.2.1.17 | dex:HWD60_13890 | -